Reactions with no subsystem in Lactobacillus buchneri (strain NRRL B-30929) (part 3 of 4)
Subsystem of Path2Models BMID000000141362, a genome-scale metabolic model of Lactobacillus buchneri (strain NRRL B-30929). It holds 605 reactions and 332 genes.

reaction | equation | compartment | EC | gene rule | PMID
MNXR64055_i | a cis,cis-delta17,35-C54:2-[acp] + a malonyl-[acp] <=> a cis,cis-delta19,37-3-oxo-C56:2-[acp] + CO(2) + holo-[acyl-carrier protein] | intracellular | 2.3.1.179 | MetaCyc_GJNY_1735_MONOMER | -
MNXR64023_i | a cis,cis-delta7,19-C38:2-[acp] + a malonyl-[acp] <=> a cis,cis-delta9,21-3-oxo-C40:2-[acp] + CO(2) + holo-[acyl-carrier protein] | intracellular | 2.3.1.179 | MetaCyc_GJNY_1735_MONOMER | -
MNXR36778_i | a 3-oxo-cis-vaccenoyl-[acp] + CO(2) + holo-[acyl-carrier protein] <=> a palmitoleoyl-[acp] + a malonyl-[acp] | intracellular | 2.3.1.179 | MetaCyc_GJNY_1735_MONOMER | -
MNXR36854_i | H2O + an oleoyl-[acp] <=> oleate + holo-[acyl-carrier protein] | intracellular | 3.1.2.14 | - | -
MNXR22237_i | H2O + an all-trans-retinyl ester <=> oleate + all-trans-retinol | intracellular | 3.1.1.1 | MetaCyc_GJNY_1366_MONOMER | -
MNXR63793_i | H(+) + a hexanoyl-[acp] + malonyl-CoA <=> CoA + CO(2) + a 3-oxo-octanoyl-[acp] | intracellular | 2.3.1.41 | MetaCyc_GJNY_1739_MONOMER | -
MNXR22886_i | H(+) + 3-methyl-2-oxobutanoate <=> CO(2) + isobutyraldehyde | intracellular | 4.1.1.72 | - | -
(S)-3-methyl-2-oxopentanoate:NAD+ 2-oxidoreductase (CoA-methylbutanoylating) | CoA + (S)-3-methyl-2-oxovalerate + NAD(+) <=> NADH(2-) + CO(2) + 2-methylbutanoyl-CoA | intracellular | 1.2.1.-, 1.2.1.25 | - | -
MNXR36760_i | an oxidized electron-transfer flavoprotein + 2-methylbutanoyl-CoA <=> a reduced electron-transfer flavoprotein + 2-methylbut-2-enoyl-CoA | intracellular | 1.3.8.5 | - | -
MNXR20180_i | crotonoyl-CoA(4-) + a reduced electron-transfer flavoprotein <=> an oxidized electron-transfer flavoprotein + butanoyl-CoA | intracellular | 1.3.8.1 | MetaCyc_GJNY_349_MONOMER | -
MNXR62994_i | an oxidized electron-transfer flavoprotein + a short-chain 2,3,4-saturated fatty acyl CoA <=> a reduced electron-transfer flavoprotein + a short-chain trans-2,3-dehydroacyl-CoA | intracellular | 1.3.8.1 | MetaCyc_GJNY_349_MONOMER | -
MNXR61623_i | acetoacetate + butanoyl-CoA <=> butyrate + acetoacetyl-CoA | intracellular | 2.8.3.9 | - | -
MNXR61851_i | CoA + acetoacetyl-CoA <=> 2 acetyl-CoA(4-) | intracellular | 2.3.1.9 | MetaCyc_GJNY_2144_MONOMER or MetaCyc_GJNY_2257_MONOMER | -
Acyl-CoA:beta-D-galactoside 6-acetyltransferase | CoA + 6-O-acetyl-beta-D-galactoside <=> acetyl-CoA(4-) + a beta-D-galactoside | intracellular | 2.3.1.18 | MetaCyc_GJNY_253_MONOMER or MetaCyc_GJNY_613_MONOMER or MetaCyc_GJNY_2231_MONOMER | -
MNXR61701_i | H2O + a beta-D-galactoside <=> beta-D-galactose + a non galactosylated galactose acceptor | intracellular | 3.2.1.23 | MetaCyc_GJNY_626_MONOMER | -
MNXR8754_i | beta-D-galactose <=> alpha-D-galactose | intracellular | 5.1.3.3, 5.1.3.- | MetaCyc_GJNY_1159_MONOMER or MetaCyc_GJNY_2180_MONOMER | -
MNXR21524_i | stachyose + H2O <=> alpha-D-galactose + raffinose | intracellular | 3.2.1.22 | MetaCyc_GJNY_252_MONOMER or MetaCyc_GJNY_2031_MONOMER | -
MNXR62547_i | A + alpha-D-galactose <=> H2O + alpha-D-galactoside | intracellular | 3.2.1.22 | MetaCyc_GJNY_252_MONOMER or MetaCyc_GJNY_2031_MONOMER | -
MNXR20123_i | H2O + beta-melibiose <=> beta-D-glucose + alpha-D-galactose | intracellular | 3.2.1.22 | MetaCyc_GJNY_252_MONOMER or MetaCyc_GJNY_2031_MONOMER | -
MNXR63103_i | H2O + linustatin <=> beta-D-glucose + linamarin | intracellular | 3.2.1.21 | MetaCyc_GJNY_2007_MONOMER | -
MNXR63102_i | H2O + (R)-4-hydroxymandelonitrile beta-D-glucoside <=> beta-D-glucose + hydrogen cyanide + 4-hydroxybenzaldehyde | intracellular | 3.2.1.21 | MetaCyc_GJNY_2007_MONOMER | -
cellobiose glucohydrolase | 2 beta-D-glucose <=> beta-cellobiose + H2O | intracellular | 3.2.1.108, 3.2.1.21, 3.2.1.74 | MetaCyc_GJNY_2007_MONOMER | -
MNXR49061_i | beta-D-glucose + a non glucosylated glucose acceptor <=> beta-D-glucoside + H2O | intracellular | 3.2.1.21 | MetaCyc_GJNY_2007_MONOMER | -
MNXR23025_i | H2O + cis-beta-D-glucosyl-2-hydroxycinnamate <=> beta-D-glucose + cis-2-coumarate | intracellular | 3.2.1.21 | MetaCyc_GJNY_2007_MONOMER | -
MNXR63104_i | H2O + neolinustatin <=> beta-D-glucose + lotaustralin | intracellular | 3.2.1.21 | MetaCyc_GJNY_2007_MONOMER | -
MNXR61961_i | beta-D-glucose + L-glutamine residue <=> an ubiquinol + D-glucono-1,5-lactone | intracellular | 1.1.5.2 | - | -
MNXR62045_i | 5 H(+) + NADH(2-) + L-glutamine residue <=> 4 H(+) + an ubiquinol + NAD(+) | intracellular | 1.6.5.3 | MetaCyc_GJNY_1682_MONOMER | -
MNXR62587_i | 5 H(+) + 2 H2O + 2 L-glutamine residue <=> 5 H(+) + 2 an ubiquinol + dioxygen | intracellular | 1.10.3.10, 1.10.3.11 | MetaCyc_GJNY_1680_MONOMER or MetaCyc_GJNY_1681_MONOMER | -
MNXR63906_i | 4 H(+) + 2 H2O + 2 L-glutamine residue <=> 4 H(+) + 2 an ubiquinol + dioxygen | intracellular | 1.10.3.- | MetaCyc_GJNY_1680_MONOMER or MetaCyc_GJNY_1681_MONOMER | -
MNXR63900_i | L-glutamine residue + sn-glycerol 3-phosphate(2-) <=> an ubiquinol + glycerone phosphate | intracellular | 1.1.5.3 | MetaCyc_GJNY_1388_MONOMER | -
MNXR63948_i | (S)-dihydroorotate + L-glutamine residue <=> an ubiquinol + orotate | intracellular | 1.3.5.2, 1.3.99.11 | - | -
MNXR21689_i | fluoroacetaldehyde + glycerone phosphate <=> 5-fluoro-5-deoxy-d-ribulose-1-phosphate | intracellular | - | - | -
MNXR21688_i | 5-fluoro-5-deoxy-D-ribose-1-phosphate <=> 5-fluoro-5-deoxy-d-ribulose-1-phosphate | intracellular | 5.3.1.- | - | -
MNXR55516_i | Ubiquinone-8 + sn-glycerol 3-phosphate(2-) <=> ubiquinol-8 + glycerone phosphate | intracellular | 1.1.5.3, 1.1.99.5 | MetaCyc_GJNY_1388_MONOMER | -
MNXR49865_i | glycerone phosphate + an electron-transfer-related quinol <=> an electron-transfer-related quinone + sn-glycerol 3-phosphate(2-) | intracellular | 1.1.5.3 | MetaCyc_GJNY_1388_MONOMER | -
MNXR63856_i | sn-glycerol 1-phosphate(2-) + a diacylglycerol prolipoprotein <=> a prolipoprotein + sn-glycerol 3-phosphate(2-) | intracellular | - | MetaCyc_GJNY_1389_MONOMER | -
RXN-13805 | hexadecanedioyl-CoA: C37H60N7O19P3S + sn-glycerol 3-phosphate(2-) <=> CoA + 1-C16:0-DCA-2-LPA: C19H35O9P | intracellular | - | MetaCyc_GJNY_1158_MONOMER | -
(S)-2-Hydroxy-acid:oxygen 2-oxidoreductase | hydrogen peroxide + a 2-oxocarboxylate <=> a (2S)-2-hydroxycarboxylate + dioxygen | intracellular | 1.1.3.15 | MetaCyc_GJNY_7_MONOMER | -
MNXR22261_i | H(+) + 2-iminoacetate + hydrogen peroxide <=> glycine + dioxygen | intracellular | 1.4.3.19 | - | -
MNXR36124_i | S-alkyl-L-cysteine + glycine <=> a [Cys-Gly]-S-conjugate + H2O | intracellular | 3.4.11.2 | MetaCyc_GJNY_1877_MONOMER | -
MNXR63160_i | H2O + 4-hydroxy-2-nonenal-[Cys-Gly] conjugate <=> glycine + 4-hydroxy-2-nonenal-[L-Cys] conjugate | intracellular | 3.4.11.2 | - | -
MNXR22215_i | 2 Fe(2+) + 2 dioxygen <=> 2 Fe(3+) + 2 superoxide | intracellular | - | - | -
MNXR62621_i | H(+) + Fe(2+) + hydrogen peroxide <=> Fe(3+) + H2O + hydroxyl | intracellular | - | - | -
MNXR62372_i | H(+) + 8-oxo-dGTP <=> dGTP(3-) + hydroxyl | intracellular | - | - | -
MNXR62371_i | H(+) + 8-oxo-GTP <=> GTP + hydroxyl | intracellular | - | - | -
MNXR23950_i | H(+) + NADH(2-) + a trans oct-2-enoyl-[acp] <=> an octanoyl-[acp] + NAD(+) | intracellular | 1.3.1.9 | MetaCyc_GJNY_1729_MONOMER | -
MNXR23953_i | H(+) + NADH(2-) + a trans tetradec-2-enoyl-[acp] <=> a myristoyl-[acp] + NAD(+) | intracellular | 1.3.1.9 | - | -
MNXR23934_i | H(+) + NADH(2-) + a trans-octadec-2-enoyl-[acp] <=> a stearoyl-[acp] + NAD(+) | intracellular | 1.3.1.9 | - | -
MNXR23949_i | H(+) + NADH(2-) + a trans hex-2-enoyl-[acp] <=> a hexanoyl-[acp] + NAD(+) | intracellular | 1.3.1.9 | - | -
MNXR23952_i | H(+) + NADH(2-) + a trans dodec-2-enoyl-[acp] <=> a dodecanoyl-[acp] + NAD(+) | intracellular | 1.3.1.9 | - | -
acyl-[acyl-carrier-protein]:NAD+ oxidoreductase | H(+) + NADH(2-) + a trans-2-enoyl-[acyl-carrier protein] <=> NAD(+) + acyl-[acyl-carrier protein] | intracellular | 1.3.1.9 | MetaCyc_GJNY_1729_MONOMER | -
MNXR11285_i | H(+) + NADH(2-) + 17alpha-hydroxypregn-5-ene-3,20-dione <=> 17alpha-hydroxypregnenolone + NAD(+) | intracellular | 1.1.1.145 | MetaCyc_GJNY_1956_MONOMER | -
MNXR19173_i | H(+) + NADH(2-) + a 3-oxo-δ5-steroid <=> a 3β-hydroxy-δ5-steroid + NAD(+) | intracellular | 1.1.1.145 | MetaCyc_GJNY_1956_MONOMER | -
MNXR24684_i | H(+) + NADH(2-) + pregn-5-ene-3,20-dione <=> pregnenolone + NAD(+) | intracellular | 1.1.1.145 | MetaCyc_GJNY_1956_MONOMER | -
MNXR22367_i | H(+) + NADH(2-) + 3-oxo-24-ethyl-cholest-5-ene <=> sitosterol + NAD(+) | intracellular | 1.1.1.145 | MetaCyc_GJNY_1956_MONOMER | -
MNXR22309_i | H(+) + NADH(2-) + cholest-5-en-3-one <=> cholesterol + NAD(+) | intracellular | 1.1.1.145 | MetaCyc_GJNY_1956_MONOMER | -
MNXR21503_i | H(+) + NADH(2-) + 3-dehydrocholate <=> isocholate + NAD(+) | intracellular | - | MetaCyc_GJNY_1956_MONOMER | -
MNXR26379_i | 2 H(+) + NADH(2-) + urate <=> 9H-xanthine + H2O + NAD(+) | intracellular | 1.17.1.4 | - | -
MNXR4977_i | H(+) + NADH(2-) + D-tagaturonate <=> D-altronate + NAD(+) | intracellular | 1.1.1.58 | - | -
MNXR37188_i | H(+) + NADH(2-) + keto-D-fructuronate <=> D-mannonate + NAD(+) | intracellular | 1.1.1.57 | - | -
MNXR61443_i | H(+) + NADH(2-) + 2-methylacetoacetyl-CoA(4-) <=> 2-methyl-3-hydroxybutyryl-CoA + NAD(+) | intracellular | 1.1.1.178 | - | -
MNXR64201_i | H2O + 2-methylbut-2-enoyl-CoA <=> 2-methyl-3-hydroxybutyryl-CoA | intracellular | 4.2.1.17 | - | -
L-Histidinol:NAD+ oxidoreductase | 3 H(+) + 2 NADH(2-) + L-histidine zwitterion <=> L-histidinol(1+) + H2O + 2 NAD(+) | intracellular | 1.1.1.23 | MetaCyc_GJNY_652_MONOMER | -
MNXR22240_i | H(+) + NADH(2-) + an all-trans retinal-[cellular-retinol-binding-protein] <=> an all-trans retinol-[cellular-retinol-binding-protein] + NAD(+) | intracellular | 1.1.1.105 | MetaCyc_GJNY_527_MONOMER | -
RXN0-7024 | (-)-ureidoglycolate + NAD(+) <=> oxalurate + NADH(2-) + H(+) | intracellular | - | - | -
MNXR22348_i | NADH(2-) + H2O <=> (6S)-6beta-hydroxy-1,4,5,6-tetrahydronicotinamide adenine dinucleotide | intracellular | - | - | -
MNXR22349_i | NADH(2-) + H2O <=> (6R)-6beta-hydroxy-1,4,5,6-tetrahydronicotinamide adenine dinucleotide | intracellular | - | - | -
MNXR39730_i | beta-D-glucose + alpha-maltotetraose <=> alpha-maltotriose + beta-maltose | intracellular | 2.4.1.25 | - | -
MNXR37180_i | CoA + 1-O-acetylmaltose <=> acetyl-CoA(4-) + beta-maltose | intracellular | 2.3.1.79 | MetaCyc_GJNY_835_MONOMER or MetaCyc_GJNY_1894_MONOMER or MetaCyc_GJNY_2175_MONOMER or MetaCyc_GJNY_2224_MONOMER | -
MNXR39720_i | H2O + alpha-maltotriose <=> beta-maltose + alpha-D-glucose | intracellular | 3.2.1.20 | - | -
MNXR36795_i | phosphate + α-kojibiose <=> beta-D-glucose 1-phosphate(2-) + alpha-D-glucose | intracellular | 2.4.1.230 | MetaCyc_GJNY_465_MONOMER or MetaCyc_GJNY_2312_MONOMER | -
MNXR37313_i | beta-D-glucose 1-phosphate(2-) <=> alpha-D-glucose 1-phosphate(2-) | intracellular | - | - | -
D-Glucose-1-phosphate phosphohydrolase | H2O + alpha-D-glucose 1-phosphate(2-) <=> D-glucopyranose + phosphate | intracellular | 3.1.3.10 | - | -
MNXR39737_i | alpha-maltotriose + alpha-D-glucose 1-phosphate(2-) <=> alpha-maltotetraose + phosphate | intracellular | 2.4.1.1 | - | -
MNXR63884_i | H2O + limit dextrin <=> alpha-maltotetraose + a debranched limit dextrin | intracellular | 3.2.1.33 | - | -
MNXR61973_i | limit dextrin + alpha-D-glucose 1-phosphate(2-) <=> glycogen + phosphate | intracellular | 2.4.1.1 | - | -
trehalose 6-phosphate:phosphate b-D-glucosyltransferase | beta-D-glucose 6-phosphate(2-) + beta-D-glucose 1-phosphate(2-) <=> alpha,alpha-trehalose 6-phosphate(2-) + phosphate | intracellular | 2.4.1.216 | MetaCyc_GJNY_1309_MONOMER | -
MNXR14470_i | H2O + nigerose <=> 2 alpha-D-glucose | intracellular | 3.2.1.-, 3.2.1.20, 3.2.1.3 | MetaCyc_GJNY_66_MONOMER or MetaCyc_GJNY_203_MONOMER or MetaCyc_GJNY_1446_MONOMER or MetaCyc_GJNY_1565_MONOMER or MetaCyc_GJNY_1723_MONOMER or MetaCyc_GJNY_1876_MONOMER or MetaCyc_GJNY_2196_MONOMER | -
MNXR22325_i | CoA + 3,22-dioxochol-4-en-24-oyl-CoA <=> acetyl-CoA(4-) + 3-oxo-23,24-bisnorchol-4-en-22-oyl-CoA | intracellular | 2.3.1.16 | - | -
MNXR22346_i | H2O + 3-[(3aS,4S,5R,7aS)-5-hydroxy-7a-methyl-1-oxo-octahydro-1H-inden-4-yl]-3-oxopropanoyl-CoA <=> H(+) + 3-[(3aS,4S,5R,7aS)-5-hydroxy-7a-methyl-1-oxo-octahydro-1H-indene-4-carboxylate + acetyl-CoA(4-) | intracellular | 3.1.2.- | - | -
MNXR63875_i | a biotinylated [BCCP dimer] + malonyl-CoA <=> a carboxylated-biotinylated [BCCP dimer] + acetyl-CoA(4-) | intracellular | 6.4.1.2 | MetaCyc_GJNY_1730_MONOMER or MetaCyc_GJNY_1731_MONOMER | -
MNXR61984_i | H2O + acetyl-CoA(4-) + acetoacetyl-CoA <=> H(+) + CoA + (3S)-3-hydroxy-3-methylglutaryl-CoA(5-) | intracellular | 2.3.3.10 | MetaCyc_GJNY_1009_MONOMER | -
MNXR61892_i | H2O + alpha-lactose <=> beta-D-glucose + beta-D-galactose | intracellular | 3.2.1.108, 3.2.1.23 | MetaCyc_GJNY_626_MONOMER | -
3-Ketolactose galactohydrolase | H2O + 3'-ketolactose <=> beta-D-glucose + 3-keto-beta-D-galactose | intracellular | 3.2.1.23 | MetaCyc_GJNY_626_MONOMER | -
MNXR9813_i | H2O + beta-D-glucosyl-(1<->1)-ceramide <=> N-acylsphingosine + beta-D-glucose | intracellular | 3.2.1.45, 3.2.1.62 | MetaCyc_GJNY_394_MONOMER | -
MNXR22116_i | H2O + XXLG xyloglucan oligosaccharide <=> beta-D-galactose + XXXG xyloglucan oligosaccharide | intracellular | 3.2.1.23 | MetaCyc_GJNY_626_MONOMER | -
MNXR22118_i | 2 H2O + XLLG xyloglucan oligosaccharide <=> 2 beta-D-galactose + XXXG xyloglucan oligosaccharide | intracellular | 3.2.1.23 | MetaCyc_GJNY_626_MONOMER | -
MNXR22117_i | H2O + XLXG xyloglucan oligosaccharide <=> beta-D-galactose + XXXG xyloglucan oligosaccharide | intracellular | 3.2.1.23 | MetaCyc_GJNY_626_MONOMER | -
MNXR20373_i | H(+) + alpha-D-galactose 1-phosphate(2-) + ADP <=> ATP + alpha-D-galactose | intracellular | 2.7.1.6 | MetaCyc_GJNY_1441_MONOMER | -
MNXR63219_i | H(+) + a 2(R)-hydroperoxy fatty acid <=> CO(2) + H2O + fatty aldehyde | intracellular | - | - | -
MNXR36946_i | H2O + ribonucleoside triphosphate <=> H(+) + diphosphate(3-) + a nucleoside monophosphate | intracellular | 3.6.1.19 | MetaCyc_GJNY_38_MONOMER or MetaCyc_GJNY_789_MONOMER or MetaCyc_GJNY_1891_MONOMER | -
MNXR38001_i | a tRNA precursor with a 5' extension and a short 3' extension <=> a tRNA precursor with a 5' extension + a nucleoside monophosphate | intracellular | 3.1.13.5 | - | -
MNXR37999_i | ribonucleoside diphosphate + a tRNA precursor with a 5' extension <=> a tRNA precursor with a 5' extension and a short 3' extension + phosphate | intracellular | 2.7.7.56 | - | -
MNXR19665_i | a tRNA precursor with a 5' extension and a short 3' extension <=> a single-stranded RNA + a tRNA precursor with a short 3' extension | intracellular | 3.1.26.5 | MetaCyc_GJNY_2447_MONOMER | -
MNXR24308_i | a tRNA precursor with a 5' extension <=> a single-stranded RNA + an uncharged tRNA | intracellular | 3.1.26.5 | - | -
MNXR19663_i | RNase III mRNA processing substrate <=> RNase III processing product mRNA + 2 a single-stranded RNA | intracellular | 3.1.26.3 | MetaCyc_GJNY_1527_MONOMER or MetaCyc_GJNY_1172_MONOMER | -
MNXR38002_i | a tRNA precursor with a short 3' extension <=> an uncharged tRNA + a nucleoside monophosphate | intracellular | 3.1.13.5 | - | -
MNXR38000_i | ribonucleoside diphosphate + an uncharged tRNA <=> a tRNA precursor with a short 3' extension + phosphate | intracellular | 2.7.7.56 | - | -
MNXR37944_i | a tRNA precursor with a 5' extension and a long 3' trailer <=> a tRNA precursor with a 5' extension + a nucleoside monophosphate | intracellular | 3.1.13.1 | - | -
MNXR37998_i | a tRNA precursor with a 5' extension and a long 3' trailer <=> a tRNA precursor with a 5' extension and a short 3' extension + a nucleoside monophosphate | intracellular | 3.1.13.1 | - | -
MNXR24313_i | a polycistronic tRNA precursor <=> a tRNA precursor with a 5' extension and a short 3' extension + a polycistronic tRNA precursor | intracellular | 3.1.26.12 | - | -
MNXR24306_i | a polycistronic tRNA precursor <=> a polycistronic tRNA precursor + a tRNA precursor with a 5' extension and a long 3' trailer | intracellular | 3.1.26.12 | - | -
RXN0-7023 | RNase R degradation substrate RNA: + H2O <=> a nucleoside monophosphate + a diribonucleotide: | intracellular | - | MetaCyc_GJNY_1365_MONOMER | -
MNXR61655_i | H2O + a RNA-DNA hybrid <=> DNA + a nucleoside monophosphate | intracellular | 3.1.26.4 | MetaCyc_GJNY_1129_MONOMER or MetaCyc_GJNY_2108_MONOMER or MetaCyc_GJNY_1104_MONOMER | -
MNXR61738_i | DNA + an alkylated nucleobase <=> an alkylated DNA + H2O | intracellular | 3.2.2.21 | MetaCyc_GJNY_2103_MONOMER | -
MNXR61647_i | H2O + DNA <=> a 5'-phospho terminated DNA + a 3'-hydroxy terminated DNA | intracellular | 3.1.21.7 | MetaCyc_GJNY_2264_MONOMER | -
MNXR36914_i | DNA + 2,6-diamino-5-formamido-4-hydroxypyrimidine <=> a DNA containing ring-opened 7-methylguanine + H2O | intracellular | 3.2.2.23 | MetaCyc_GJNY_1266_MONOMER | -
Deoxynucleoside triphosphate:DNA deoxynucleotidyltransferase | 2'-deoxyribonucleoside triphosphate + DNA <=> diphosphate(3-) + DNA | intracellular | 2.7.7.31, 2.7.7.49, 2.7.7.7 | MetaCyc_GJNY_778_MONOMER or MetaCyc_GJNY_1029_MONOMER or MetaCyc_GJNY_1267_MONOMER or MetaCyc_GJNY_1425_MONOMER or MetaCyc_GJNY_1431_MONOMER or MetaCyc_GJNY_2_MONOMER or MetaCyc_GJNY_831_MONOMER or MetaCyc_GJNY_970_MONOMER or MetaCyc_GJNY_1077_MONOMER | -
MNXR14612_i | diphosphate(3-) + RNA <=> RNA + ribonucleoside triphosphate | intracellular | 2.7.7.48, 2.7.7.6 | MetaCyc_GJNY_1651_MONOMER or MetaCyc_GJNY_1770_MONOMER or MetaCyc_GJNY_1802_MONOMER or MetaCyc_GJNY_1803_MONOMER | -
2'-Deoxyribonucleoside triphosphate:oxydized-thioredoxin 2'-oxidoreductase | thioredoxin + ribonucleoside triphosphate <=> thioredoxin disulfide + H2O + 2'-deoxyribonucleoside triphosphate | intracellular | 1.17.4.2 | MetaCyc_GJNY_2346_MONOMER | -
MNXR64198_i | thioredoxin <=> thioredoxin disulfide + 2 e(-) | intracellular | - | - | -
2'-Deoxyribonucleoside diphosphate:oxidized-thioredoxin 2'-oxidoreductase | thioredoxin + ribonucleoside diphosphate <=> thioredoxin disulfide + H2O + 2'-deoxyribonucleoside diphosphate | intracellular | 1.17.4.1 | MetaCyc_GJNY_1436_MONOMER or MetaCyc_GJNY_1437_MONOMER | -
MNXR61474_i | thioredoxin + a protein-L-methionine-(R)-S-oxide <=> thioredoxin disulfide + H2O + L-methionine zwitterion | intracellular | 1.8.4.12 | MetaCyc_GJNY_1153_MONOMER | -
MNXR61744_i | H2O + a protein with N-terminal methionine <=> L-methionine zwitterion + a peptide | intracellular | 3.4.11.18 | MetaCyc_GJNY_2101_MONOMER | -
S-adenosyl-L-methionine:fluoride adenosyltransferase | 5'-deoxy-5'-fluoroadenosine + L-methionine zwitterion <=> S-adenosyl-L-methionine + fluoride | intracellular | 2.5.1.63 | - | -
MNXR57577_i | 3 H(+) + 5'-deoxyadenosine + formate + L-methionine zwitterion + 4-amino-2-methyl-5-phosphonatomethylpyrimidine(2-) + carbon monoxide <=> S-adenosyl-L-methionine + 5-amino-1-(5-phosphonato-D-ribosyl)imidazol-3-ium | intracellular | 4.1.99.17 | - | -
MNXR57578_i | 2 H(+) + 2-iminoacetate + 5'-deoxyadenosine + L-methionine zwitterion + 4-methylphenol + an oxidized electron acceptor <=> S-adenosyl-L-methionine + AH2 + L-tyrosine zwitterion | intracellular | 4.1.99.19 | - | -
MNXR62255_i | 2 H(+) + ascorbate + an oxidized electron acceptor <=> AH2 + Ascorbate radical | intracellular | - | - | -
NADPH:acceptor oxidoreductase | H(+) + NADPH + an oxidized electron acceptor <=> AH2 + NADP(+) | intracellular | 1.6.99.1, 1.6.99.6 | MetaCyc_GJNY_2123_MONOMER or MetaCyc_GJNY_865_MONOMER | -
NADPH2:quinone oxidoreductase | a quinone + NADPH <=> NADP(+) + semiquinone | intracellular | 1.6.5.5 | MetaCyc_GJNY_2203_MONOMER or MetaCyc_GJNY_2414_MONOMER or MetaCyc_GJNY_2442_MONOMER | -
MNXR57496_i | H(+) + ascorbate + L-dehydroascorbate <=> 2 Ascorbate radical | intracellular | 1.11.1.11 | - | -
MNXR56782_i | 2 H2O + 2 Ascorbate radical <=> 2 H(+) + 2 ascorbate + hydrogen peroxide | intracellular | 1.11.1.11 | - | -
MNXR22154_i | H(+) + 2 ascorbate + hydrogen peroxide <=> ascorbate + 2 H2O + L-dehydroascorbate | intracellular | 1.11.1.11 | - | -
MNXR22392_i | H(+) + H2O + L-dehydroascorbate <=> dehydroascorbate (bicyclic form) | intracellular | - | - | -
MNXR22391_i | H(+) + 2,3-diketogulonate <=> dehydroascorbate (bicyclic form) | intracellular | - | - | -
MNXR22393_i | 3 H(+) + L-threonate + oxalate(2-) <=> hydrogen peroxide + dehydroascorbate (bicyclic form) | intracellular | - | - | -
MNXR22397_i | 3 H(+) + cyclic-2,3-O-oxalyl-L-threonate <=> dehydroascorbate (bicyclic form) | intracellular | - | - | -
S-Adenosyl-L-methionine:unsaturated-phospholipid methyltransferase (cyclizing) | H(+) + S-adenosyl-L-homocysteine + a phospholipid cyclopropane fatty acid <=> a phospholipid olefinic fatty acid + S-adenosyl-L-methionine | intracellular | 2.1.1.79 | MetaCyc_GJNY_1863_MONOMER | -
MNXR24845_i | S-adenosyl-L-homocysteine + N7-methylguanine46 in tRNA <=> guanine46 in tRNA + S-adenosyl-L-methionine | intracellular | 2.1.1.33 | MetaCyc_GJNY_1274_MONOMER | -
MNXR57541_i | H(+) + S-adenosyl-L-homocysteine + N1-methylguanine9 in tRNA <=> guanine9 in tRNA + S-adenosyl-L-methionine | intracellular | 2.1.1.221 | MetaCyc_GJNY_1164_MONOMER | -
MNXR57540_i | H(+) + S-adenosyl-L-homocysteine + N1-methylguanine37 in tRNA <=> guanine37 in tRNA + S-adenosyl-L-methionine | intracellular | 2.1.1.228 | MetaCyc_GJNY_1164_MONOMER | -
MNXR24120_i | 2 H(+) + an epoxyqueuosine34 in tRNA + adenine + L-methionine zwitterion <=> a 7-aminomethyl-7-deazaguanosine34 in tRNA + S-adenosyl-L-methionine | intracellular | 2.4.99.17 | MetaCyc_GJNY_967_MONOMER | -
MNXR63854_i | 7-ammoniomethyl-7-deazaguanine + a guanine34 in tRNA <=> a 7-aminomethyl-7-deazaguanosine34 in tRNA + guanine | intracellular | 2.4.2.29 | MetaCyc_GJNY_968_MONOMER | -
MNXR24172_i | H2O + guanosine <=> aldehydo-D-ribose + guanine | intracellular | 3.2.2.1 | - | -
MNXR6175_i | H2O + uridine <=> uracil + aldehydo-D-ribose | intracellular | 3.2.2.3 | - | -
MNXR20082_i | H2O + adenosine <=> adenine + aldehydo-D-ribose | intracellular | 3.2.2.7 | - | -
MNXR5507_i | H2O + cytidine <=> aldehydo-D-ribose + cytosine | intracellular | 3.2.2.- | - | -
MNXR62118_i | H(+) + ADP + D-ribose 5-phosphate <=> aldehydo-D-ribose + ATP | intracellular | 2.7.1.15 | MetaCyc_GJNY_753_MONOMER or MetaCyc_GJNY_2479_MONOMER or MetaCyc_GJNY_2485_MONOMER | -
MNXR62121_i | H(+) + H2O + pyrimidine nucleoside <=> aldehydo-D-ribose + pyrimidine nucleobase | intracellular | 3.2.2.8 | MetaCyc_GJNY_590_MONOMER | -
MNXR24255_i | beta-D-ribose <=> aldehydo-D-ribose | intracellular | - | - | -
MNXR62083_i | H(+) + pyrimidine nucleoside + phosphate <=> alpha-D-ribose 1-phosphate(2-) + pyrimidine nucleobase | intracellular | 2.4.2.2 | MetaCyc_GJNY_1742_MONOMER | -
MNXR37237_i | purine ribonucleoside + phosphate <=> alpha-D-ribose 1-phosphate(2-) + purine nucleobase | intracellular | 2.4.2.1 | MetaCyc_GJNY_1744_MONOMER | -
RXN-14029 | a purine 2'-deoxyribonucleoside: + phosphate <=> purine nucleobase + 2-deoxy-alpha-D-ribose 1-phosphate(2-) | intracellular | - | MetaCyc_GJNY_1744_MONOMER | -
MNXR37677_i | purine ribonucleoside + arsenate(2-) <=> ribose-1-arsenate + purine nucleobase | intracellular | 2.4.2.1 | MetaCyc_GJNY_1744_MONOMER | -
MNXR21667_i | 5'-chloro-5'-deoxyadenosine + phosphate <=> 5-chloro-5-deoxyribose 1-phosphate + adenine | intracellular | 2.4.2.1 | MetaCyc_GJNY_1744_MONOMER | -
MNXR21687_i | 5'-deoxy-5'-fluoroadenosine + phosphate <=> 5-fluoro-5-deoxy-D-ribose-1-phosphate + adenine | intracellular | 2.4.2.1 | MetaCyc_GJNY_1744_MONOMER | -
MNXR24137_i | uracil + an AP(apurinic or apyrimidinic) site created by glycosylic bond cleavage <=> a DNA with uracil | intracellular | 3.2.2.27 | MetaCyc_GJNY_117_MONOMER or MetaCyc_GJNY_418_MONOMER or MetaCyc_GJNY_1362_MONOMER | -
MNXR62085_i | H(+) + queuine + a guanine34 in tRNA <=> guanine + queuosine at position 34 of a tRNA | intracellular | 2.4.2.29 | MetaCyc_GJNY_968_MONOMER | -
MNXR49556_i | an epoxyqueuosine34 in tRNA <=> queuosine at position 34 of a tRNA | intracellular | - | - | -
MNXR24116_i | H(+) + S-adenosyl-L-homocysteine + a [protein]-N5-methyl-L-glutamine <=> S-adenosyl-L-methionine + a [protein]-L-glutamine | intracellular | - | MetaCyc_GJNY_904_MONOMER | -
MNXR49698_i | S-adenosyl-L-homocysteine + a methylated methyl acceptor <=> S-adenosyl-L-methionine + a demethylated methyl acceptor | intracellular | 2.1.1.- | - | -
MNXR21572_i | N7-methylguanine527 in 16S rRNA + S-adenosyl-L-homocysteine <=> guanine527 in 16S rRNA + S-adenosyl-L-methionine | intracellular | 2.1.1.170 | MetaCyc_GJNY_592_MONOMER | -
MNXR57386_i | H(+) + N2-methylguanine966 in 16S rRNA + S-adenosyl-L-homocysteine <=> guanine966 in 16S rRNA + S-adenosyl-L-methionine | intracellular | 2.1.1.171 | MetaCyc_GJNY_1127_MONOMER | -
MNXR23690_i | H(+) + menaquinone-7 + S-adenosyl-L-homocysteine <=> demethylmenaquinone-7 + S-adenosyl-L-methionine | intracellular | 2.1.1.163 | MetaCyc_GJNY_291_MONOMER | -
MNXR23710_i | H(+) + S-adenosyl-L-homocysteine + menaquinol-6 <=> S-adenosyl-L-methionine + demethylmenaquinol-6 | intracellular | 2.1.1.163 | MetaCyc_GJNY_291_MONOMER | -
MNXR710_i | H(+) + S-adenosyl-L-homocysteine + menaquinol-8 <=> S-adenosyl-L-methionine + 2-demethylmenaquinol-8 | intracellular | 2.1.1.163 | MetaCyc_GJNY_291_MONOMER | -
MNXR63596_i | thioredoxin + a protein-L-methionine-(S)-S-oxide <=> thioredoxin disulfide + H2O + L-methionine zwitterion | intracellular | 1.8.4.11 | MetaCyc_GJNY_1152_MONOMER | -
MNXR61742_i | protein polypeptide chain <=> a peptide | intracellular | 3.4.11.15, 3.4.11.20, 3.4.11.21, 3.4.11.3, 3.4.11.6, 3.4.18.1, 3.4.21.-, 3.4.21.1, 3.4.21.10, 3.4.21.100, 3.4.21.102, 3.4.21.103, 3.4.21.106, 3.4.21.107, 3.4.21.108, 3.4.21.109, 3.4.21.112, 3.4.21.117, 3.4.21.118, 3.4.21.12, 3.4.21.19, 3.4.21.2, 3.4.21.20, 3.4.21.25, 3.4.21.26, 3.4.21.3, 3.4.21.34, 3.4.21.35, 3.4.21.36, 3.4.21.37, 3.4.21.39, 3.4.21.4, 3.4.21.48, 3.4.21.49, 3.4.21.50, 3.4.21.53, 3.4.21.57, 3.4.21.59, 3.4.21.61, 3.4.21.62, 3.4.21.63, 3.4.21.64, 3.4.21.65, 3.4.21.66, 3.4.21.67, 3.4.21.70, 3.4.21.71, 3.4.21.76, 3.4.21.78, 3.4.21.79, 3.4.21.80, 3.4.21.81, 3.4.21.82, 3.4.21.90, 3.4.21.91, 3.4.21.92, 3.4.21.93, 3.4.21.94, 3.4.21.96, 3.4.21.97, 3.4.21.99, 3.4.22.1, 3.4.22.10, 3.4.22.15, 3.4.22.16, 3.4.22.2, 3.4.22.25, 3.4.22.27, 3.4.22.3, 3.4.22.30, 3.4.22.31, 3.4.22.32, 3.4.22.33, 3.4.22.34, 3.4.22.35, 3.4.22.37, 3.4.22.38, 3.4.22.39, 3.4.22.41, 3.4.22.42, 3.4.22.43, 3.4.22.44, 3.4.22.46, 3.4.22.47, 3.4.22.48, 3.4.22.50, 3.4.22.51, 3.4.22.52, 3.4.22.6, 3.4.22.67, 3.4.22.7, 3.4.22.8, 3.4.23.1, 3.4.23.12, 3.4.23.16, 3.4.23.18, 3.4.23.19, 3.4.23.2, 3.4.23.20, 3.4.23.21, 3.4.23.22, 3.4.23.23, 3.4.23.24, 3.4.23.25, 3.4.23.26, 3.4.23.28, 3.4.23.29, 3.4.23.3, 3.4.23.30, 3.4.23.31, 3.4.23.32, 3.4.23.34, 3.4.23.40, 3.4.23.41, 3.4.23.42, 3.4.23.44, 3.4.23.47, 3.4.23.49, 3.4.23.5, 3.4.24.1, 3.4.24.11, 3.4.24.12, 3.4.24.15, 3.4.24.17, 3.4.24.18, 3.4.24.20, 3.4.24.21, 3.4.24.22, 3.4.24.23, 3.4.24.24, 3.4.24.25, 3.4.24.26, 3.4.24.27, 3.4.24.28, 3.4.24.29, 3.4.24.30, 3.4.24.31, 3.4.24.33, 3.4.24.34, 3.4.24.35, 3.4.24.36, 3.4.24.37, 3.4.24.38, 3.4.24.39, 3.4.24.40, 3.4.24.41, 3.4.24.42, 3.4.24.43, 3.4.24.44, 3.4.24.45, 3.4.24.46, 3.4.24.47, 3.4.24.48, 3.4.24.49, 3.4.24.50, 3.4.24.51, 3.4.24.52, 3.4.24.53, 3.4.24.54, 3.4.24.6, 3.4.24.60, 3.4.24.61, 3.4.24.62, 3.4.24.63, 3.4.24.65, 3.4.24.66, 3.4.24.67, 3.4.24.69, 3.4.24.72, 3.4.24.73, 3.4.24.74, 3.4.24.78, 3.4.24.81, 3.4.24.83, 3.4.24.85, 3.4.25.1, 5.3.4.1 | MetaCyc_GJNY_2210_MONOMER or MetaCyc_GJNY_1378_MONOMER | -